Path2Models BMID000000141608: Pentose and glucuronate interconversions
Organism: Desulfovibrio magneticus (strain ATCC 700980 / DSM 13731 / RS-1)
3 reactions and 7 genes.
The model assigns no subsystems; reactions are grouped by the KEGG pathway of their KEGG reaction, so a group may be only a fragment of its pathway. Arrows are two-way because the pipeline did not curate directions.

reaction | equation | compartment | EC | gene rule | PMID
D-Ribulose-5-phosphate 3-epimerase | D-xylulose 5-phosphate(2-) <=> D-ribulose 5-phosphate(2-) | intracellular | 5.1.3.1 | DMR_38890 or MetaCyc_GHJL_3942_MONOMER | -
UTP:alpha-D-glucose-1-phosphate uridylyltransferase | H(+) + diphosphate(3-) + UDP-D-glucose(2-) <=> H(+) + UTP (3-) + alpha-D-glucose 1-phosphate(2-) | intracellular | 2.7.7.9 | DMR_25690 or MetaCyc_GHJL_2597_MONOMER | -
UDP-glucose:NAD+ 6-oxidoreductase | H2O + UDP-D-glucose(2-) + 2 NAD(+) <=> 3 H(+) + 2 NADH(2-) + UDP-alpha-D-glucuronate(3-) | intracellular | 1.1.1.22 | DMR_27530 or MetaCyc_GHJL_2782_MONOMER or MetaCyc_GHJL_3625_MONOMER | -